Pseudomonas_aeruginosa_PAO1_SEED_model (yw595/SEED): Reactions with no subsystem (part 2 of 5)
Organism: Pseudomonas aeruginosa PAO1
748 reactions and 508 genes.

reaction | equation | compartment | EC | gene rule | PMID
rxn08810: Lysophospholipase L1 (2-acylglycerophosphoglycerol, n-C12:0) (periplasm) | H2O + 1-Acyl-sn-glycero-3-phosphoglycerol dodecanoyl <-> H+ + ddca + Glycerophosphoglycerol | cytosol | 3.1.1.5 | (peg.309) or (peg.3301) | -
rxn08803: Lysophospholipase L1 (2-acylglycerophosphoethanolamine, n-C12:0) (periplasm) | H2O + 1-Acyl-sn-glycero-3-phosphoethanolamine dodecanoyl <-> H+ + Glycerophosphoethanolamine + ddca | cytosol | 3.1.1.5 | (peg.309) or (peg.3301) | -
rxn08842: Lysophospholipase L2 (2-acylglycerophosphoethanolamine, n-C16:1) | H2O + 2-Acyl-sn-glycero-3-phosphoethanolamine hexadec-9-enoyl <-> H+ + Glycerophosphoethanolamine + hexadecenoate | cytosol | 3.1.1.5 | (peg.309) or (peg.3301) | -
rxn08807: Lysophospholipase L1 (2-acylglycerophosphoethanolamine, n-C16:1) (periplasm) | H2O + 1-Acyl-sn-glycero-3-phosphoethanolamine hexadec-9-enoyl <-> H+ + Glycerophosphoethanolamine + hexadecenoate | cytosol | 3.1.1.5 | (peg.309) or (peg.3301) | -
rxn08809: Lysophospholipase L1 (2-acylglycerophosphoethanolamine, n-C18:1) (periplasm) | H2O + L-2-Lysophosphatidylethanolamine <-> H+ + Glycerophosphoethanolamine + octadecenoate | cytosol | 3.1.1.5 | (peg.309) or (peg.3301) | -
rxn08844: Lysophospholipase L2 (2-acylglycerophosphoethanolamine, n-C18:1) | H2O + 2-Acyl-sn-glycero-3-phosphoethanolamine octadec-11-enoyl <-> H+ + Glycerophosphoethanolamine + octadecenoate | cytosol | 3.1.1.5 | (peg.309) or (peg.3301) | -
rxn08805: Lysophospholipase L1 (2-acylglycerophosphoethanolamine, n-C14:1) (periplasm) | H2O + 1-Acyl-sn-glycero-3-phosphoethanolamine tetradec-7-enoyl <-> H+ + Glycerophosphoethanolamine + tetradecenoate | cytosol | 3.1.1.5 | (peg.309) or (peg.3301) | -
rxn08840: Lysophospholipase L2 (2-acylglycerophosphoethanolamine, n-C14:1) | H2O + 2-Acyl-sn-glycero-3-phosphoethanolamine tetradec-7-enoyl <-> H+ + Glycerophosphoethanolamine + tetradecenoate | cytosol | 3.1.1.5 | (peg.309) or (peg.3301) | -
rxn08806: Lysophospholipase L1 (2-acylglycerophosphoethanolamine, n-C16:0) (periplasm) | H2O + 1-Acyl-sn-glycero-3-phosphoethanolamine hexadecanoyl <-> H+ + Palmitate + Glycerophosphoethanolamine | cytosol | 3.1.1.5 | (peg.309) or (peg.3301) | -
rxn08813: Lysophospholipase L1 (2-acylglycerophosphoglycerol, n-C16:0) (periplasm) | H2O + 1-Acyl-sn-glycero-3-phosphoglycerol hexadecanoyl <-> H+ + Palmitate + Glycerophosphoglycerol | cytosol | 3.1.1.5 | (peg.309) or (peg.3301) | -
rxn08820: Lysophospholipase L2 (2-acylglycerophosphotidate, n-C16:0) | H2O + 2-hexadecanoyl-sn-glycerol 3-phosphate <-> H+ + Glycerol-3-phosphate + Palmitate | cytosol | 3.1.1.5 | (peg.309) or (peg.3301) | -
rxn08800: Lysophospholipase L1 (2-acylglycerophosphotidate, n-C16:1) (periplasm) | H2O + 1-hexadec-9-enoyl-sn-glycerol 3-phosphate <-> H+ + Glycerol-3-phosphate + hexadecenoate | cytosol | 3.1.1.5 | (peg.309) or (peg.3301) | -
rxn08823: Lysophospholipase L2 (2-acylglycerophosphotidate, n-C18:1) | H2O + 2-octadec-11-enoyl-sn-glycerol 3-phosphate <-> H+ + Glycerol-3-phosphate + octadecenoate | cytosol | 3.1.1.5 | (peg.309) or (peg.3301) | -
rxn09113: Phosphatidylglycerol synthase (n-C18:0) | Glycerol-3-phosphate + CDP-1,2-dioctadecanoylglycerol <-> CMP + Phosphatidylglycerophosphate dioctadecanoyl | cytosol | 2.7.8.5 | peg.2584 | -
rxn09106: phosphatidylglycerol phosphate phosphatase (n-C18:0) | H2O + Phosphatidylglycerophosphate dioctadecanoyl -> Phosphate + H+ + Phosphatidylglycerol dioctadecanoyl | cytosol | 3.1.3.27 | peg.4049 | -
rxn10336: stearoyl-cardiolipin synthase | 2 Phosphatidylglycerol dioctadecanoyl <-> Glycerol + Stearoylcardiolipin (B. subtilis) | cytosol | - | (peg.2155) or (peg.5307) or (peg.5391) | -
rxn10342: isohexadecanoyl-cardiolipin synthase | 2 Diisohexadecanoylphosphatidylglycerol <-> Glycerol + Isohexadecanoylcardiolipin (B. subtilis) | cytosol | - | (peg.2155) or (peg.5307) or (peg.5391) | -
rxn10340: isopentadecanoyl-cardiolipin synthase | 2 Diisopentadecanoylphosphatidylglycerol <-> Glycerol + Isopentadecanoylcardiolipin (B. subtilis) | cytosol | - | (peg.2155) or (peg.5307) or (peg.5391) | -
rxn10339: isotetradecanoyl-cardiolipin synthase | 2 Diisotetradecanoylphosphatidylglycerol <-> Glycerol + Isotetradecanoylcardiolipin (B. subtilis) | cytosol | - | (peg.2155) or (peg.5307) or (peg.5391) | -
rxn10334: palmitoyl-cardiolipin synthase | 2 Phosphatidylglycerol dihexadecanoyl <-> Glycerol + Palmitoylcardiolipin (B. subtilis) | cytosol | - | (peg.2155) or (peg.5307) or (peg.5391) | -
rxn10337: isoheptadecanoyl-cardiolipin synthase | 2 Diisoheptadecanoylphosphatidylglycerol <-> Glycerol + Isoheptadecanoylcardiolipin (B. subtilis) | cytosol | - | (peg.2155) or (peg.5307) or (peg.5391) | -
rxn08669: Glycerophosphodiester phosphodiesterase (Glycerophosphoglycerol) | H2O + Glycerophosphoglycerol <-> Glycerol-3-phosphate + Glycerol | cytosol | 3.1.4.46 | (peg.2352) or (peg.2990) or (peg.348) or (peg.4790) | -
rxn08547: glycerol-3-phosphate acyltransferase (C14:0) | Glycerol-3-phosphate + Myristoyl-ACP -> ACP + 1-tetradecanoyl-sn-glycerol 3-phosphate | cytosol | 2.3.1.15 | (peg.2969 and peg.582) or (peg.3673) | -
rxn05408: 2-methylpropionyl-CoA:[acyl-carrier-protein] transferase | Isobutyryl-CoA + ACP <-> CoA + isobutyryl-ACP | cytosol | 2.3.1.0 | peg.2968 | -
rxn05409: 2-methylpropionyl-ACP:malonyl-[acyl-carrier-protein] C-acyltransferase (decarboxylating) | H+ + Malonyl-acyl-carrierprotein- + isobutyryl-ACP -> CO2 + ACP + 4-methyl-3-oxo-pentanoyl-ACP | cytosol | 2.3.1.0 | peg.2965 | -
rxn05383: 3-methylbutanoyl-CoA:[acyl-carrier-protein] transferase | Isovaleryl-CoA + ACP <-> CoA + isovaleryl-ACP | cytosol | 2.3.1.0 | peg.2968 | -
rxn05384: 3-methylbutanoyl-ACP:malonyl-[acyl-carrier-protein] C-acyltransferase (decarboxylating) | H+ + Malonyl-acyl-carrierprotein- + isovaleryl-ACP -> CO2 + ACP + 5-methyl-3-oxo-hexanoyl-ACP | cytosol | 2.3.1.0 | peg.2965 | -
rxn05456: 14-methyl-pentadecanoyl-ACP:[acyl-carrier-protein] transferase | CoA + 14-methyl-pentadecanoyl-ACP <-> fa6coa + ACP | cytosol | 2.3.1.0 | peg.2968 | -
rxn10219: isohexadecanoyl-1-acylglycerol-3-phosphate O-acyltransferase | fa6coa + 1-isohexadecanoyl-sn-glycerol 3-phosphate -> CoA + 1,2-diisohexadecanoyl-sn-glycerol 3-phosphate | cytosol | 2.3.1.51 | peg.2537 | -
rxn10225: isohexadecanoyl-phosphatidate cytidylyltransferase | CTP + 1,2-diisohexadecanoyl-sn-glycerol 3-phosphate <-> PPi + CDP-1,2-diisohexadecanoylglycerol | cytosol | 2.7.7.41 | peg.3651 | -
rxn10264: isohexadecanoyl-CDPdiacylglycerol:sn-glycerol-3-phosphate 3-phosphatidyltransferase | Glycerol-3-phosphate + CDP-1,2-diisohexadecanoylglycerol <-> CMP + Diisohexadecanoylphosphatidylglycerophosphate | cytosol | 2.7.8.5 | peg.2584 | -
rxn10270: isohexadecanoyl-Phosphatidylglycerophosphate phosphohydrolase | H2O + Diisohexadecanoylphosphatidylglycerophosphate -> Phosphate + H+ + Diisohexadecanoylphosphatidylglycerol | cytosol | 3.1.3.27 | peg.4049 | -
rxn10231: isohexadecanoyl-CDPdiacylglycerol-serine O-phosphatidyltransferase | L-Serine + CDP-1,2-diisohexadecanoylglycerol -> CMP + H+ + Diisohexadecanoylphosphatidylserine | cytosol | 2.7.8.8 | peg.4691 | -
rxn10237: isohexadecanoyl-phosphatidylserine decarboxylase | 2 H+ + Diisohexadecanoylphosphatidylserine <-> CO2 + Diisohexadecanoylphosphatidylethanolamine | cytosol | 4.1.1.65 | peg.4954 | -
rxn10258: isohexadecanoyl-Diacylglycerol kinase | ATP + 1,2-Diisohexadecanoyl-sn-glycerol <-> ADP + 1,2-diisohexadecanoyl-sn-glycerol 3-phosphate | cytosol | 2.7.1.107 | peg.3603 | -
rxn10210: isohexadecanoyl-glycerol-3-phosphate O-acyltransferase | Glycerol-3-phosphate + fa6coa -> CoA + 1-isohexadecanoyl-sn-glycerol 3-phosphate | cytosol | 2.3.1.15 | (peg.2969 and peg.582) or (peg.3673) | -
rxn05455: 12-methyl-tridecanoyl-ACP:[acyl-carrier-protein] transferase | CoA + 12-methyl-tridecanoyl-ACP <-> fa1coa + ACP | cytosol | 2.3.1.0 | peg.2968 | -
rxn10207: isotetradecanoyl-glycerol-3-phosphate O-acyltransferase | Glycerol-3-phosphate + fa1coa -> CoA + 1-isotetradecanoyl-sn-glycerol 3-phosphate | cytosol | 2.3.1.15 | (peg.2969 and peg.582) or (peg.3673) | -
rxn10216: isotetradecanoyl-1-acylglycerol-3-phosphate O-acyltransferase | fa1coa + 1-isotetradecanoyl-sn-glycerol 3-phosphate -> CoA + 1,2-diisotetradecanoyl-sn-glycerol 3-phosphate | cytosol | 2.3.1.51 | peg.2537 | -
rxn10255: isotetradecanoyl-Diacylglycerol kinase | ATP + 1,2-Diisotetradecanoyl-sn-glycerol <-> ADP + 1,2-diisotetradecanoyl-sn-glycerol 3-phosphate | cytosol | 2.7.1.107 | peg.3603 | -
rxn10222: isotetradecanoyl-phosphatidate cytidylyltransferase | CTP + 1,2-diisotetradecanoyl-sn-glycerol 3-phosphate <-> PPi + CDP-1,2-diisotetradecanoylglycerol | cytosol | 2.7.7.41 | peg.3651 | -
rxn10261: isotetradecanoyl-CDPdiacylglycerol:sn-glycerol-3-phosphate 3-phosphatidyltransferase | Glycerol-3-phosphate + CDP-1,2-diisotetradecanoylglycerol <-> CMP + Diisotetradecanoylphosphatidylglycerophosphate | cytosol | 2.7.8.5 | peg.2584 | -
rxn10267: isotetradecanoyl-Phosphatidylglycerophosphate phosphohydrolase | H2O + Diisotetradecanoylphosphatidylglycerophosphate -> Phosphate + H+ + Diisotetradecanoylphosphatidylglycerol | cytosol | 3.1.3.27 | peg.4049 | -
rxn10228: isotetradecanoyl-CDPdiacylglycerol-serine O-phosphatidyltransferase | L-Serine + CDP-1,2-diisotetradecanoylglycerol -> CMP + H+ + Diisotetradecanoylphosphatidylserine | cytosol | 2.7.8.8 | peg.4691 | -
rxn10234: isotetradecanoyl-phosphatidylserine decarboxylase | 2 H+ + Diisotetradecanoylphosphatidylserine <-> CO2 + Diisotetradecanoylphosphatidylethanolamine | cytosol | 4.1.1.65 | peg.4954 | -
rxn05458: hexadecanoyl-ACP:[acyl-carrier-protein] transferase | CoA + hexadecanoyl-acp <-> Palmitoyl-CoA + ACP | cytosol | 2.3.1.2 | peg.2968 | -
rxn10202: palmitoyl-glycerol-3-phosphate O-acyltransferase | Glycerol-3-phosphate + Palmitoyl-CoA -> CoA + 1-hexadecanoyl-sn-glycerol 3-phosphate | cytosol | 2.3.1.15 | (peg.2969 and peg.582) or (peg.3673) | -
rxn08799: Lysophospholipase L1 (2-acylglycerophosphotidate, n-C16:0) (periplasm) | H2O + 1-hexadecanoyl-sn-glycerol 3-phosphate <-> H+ + Glycerol-3-phosphate + Palmitate | cytosol | 3.1.1.5 | (peg.309) or (peg.3301) | -
rxn08818: Lysophospholipase L2 (2-acylglycerophosphotidate, n-C14:0) | H2O + 2-tetradecanoyl-sn-glycerol 3-phosphate <-> H+ + Glycerol-3-phosphate + Myristic acid | cytosol | 3.1.1.5 | (peg.309) or (peg.3301) | -
rxn10259: isoheptadecanoyl-CDPdiacylglycerol:sn-glycerol-3-phosphate 3-phosphatidyltransferase | Glycerol-3-phosphate + CDP-1,2-diisoheptadecanoylglycerol <-> CMP + Diisoheptadecanoylphosphatidylglycerophosphate | cytosol | 2.7.8.5 | peg.2584 | -
rxn10265: isoheptadecanoyl-Phosphatidylglycerophosphate phosphohydrolase | H2O + Diisoheptadecanoylphosphatidylglycerophosphate -> Phosphate + H+ + Diisoheptadecanoylphosphatidylglycerol | cytosol | 3.1.3.27 | peg.4049 | -
rxn10208: isopentadecanoyl-glycerol-3-phosphate O-acyltransferase | Glycerol-3-phosphate + fa3coa -> CoA + 1-isopentadecanoyl-sn-glycerol 3-phosphate | cytosol | 2.3.1.15 | (peg.2969 and peg.582) or (peg.3673) | -
rxn10217: isopentadecanoyl-1-acylglycerol-3-phosphate O-acyltransferase | fa3coa + 1-isopentadecanoyl-sn-glycerol 3-phosphate -> CoA + 1,2-diisopentadecanoyl-sn-glycerol 3-phosphate | cytosol | 2.3.1.51 | peg.2537 | -
rxn10223: isopentadecanoyl-phosphatidate cytidylyltransferase | CTP + 1,2-diisopentadecanoyl-sn-glycerol 3-phosphate <-> PPi + CDP-1,2-diisopentadecanoylglycerol | cytosol | 2.7.7.41 | peg.3651 | -
rxn10262: isopentadecanoyl-CDPdiacylglycerol:sn-glycerol-3-phosphate 3-phosphatidyltransferase | Glycerol-3-phosphate + CDP-1,2-diisopentadecanoylglycerol <-> CMP + Diisopentadecanoylphosphatidylglycerophosphate | cytosol | 2.7.8.5 | peg.2584 | -
rxn10268: isopentadecanoyl-Phosphatidylglycerophosphate phosphohydrolase | H2O + Diisopentadecanoylphosphatidylglycerophosphate -> Phosphate + H+ + Diisopentadecanoylphosphatidylglycerol | cytosol | 3.1.3.27 | peg.4049 | -
rxn10229: isopentadecanoyl-CDPdiacylglycerol-serine O-phosphatidyltransferase | L-Serine + CDP-1,2-diisopentadecanoylglycerol -> CMP + H+ + Diisopentadecanoylphosphatidylserine | cytosol | 2.7.8.8 | peg.4691 | -
rxn10235: isopentadecanoyl-phosphatidylserine decarboxylase | 2 H+ + Diisopentadecanoylphosphatidylserine <-> CO2 + Diisopentadecanoylphosphatidylethanolamine | cytosol | 4.1.1.65 | peg.4954 | -
rxn10256: isopentadecanoyl-Diacylglycerol kinase | ATP + 1,2-Diisopentadecanoyl-sn-glycerol <-> ADP + 1,2-diisopentadecanoyl-sn-glycerol 3-phosphate | cytosol | 2.7.1.107 | peg.3603 | -
rxn08556: glycerol-3-phosphate dehydrogenase (ubiquinone-8) | Glycerol-3-phosphate + Ubiquinone-8 -> Glycerone-phosphate + Ubiquinol-8 | cytosol | 1.1.5.3, 1.1.99.5 | peg.3025 | -
rxn09108: Phosphatidylglycerol synthase (n-C12:0) | Glycerol-3-phosphate + CDP-1,2-didodecanoylglycerol <-> CMP + Phosphatidylglycerophosphate didodecanoyl | cytosol | 2.7.8.5 | peg.2584 | -
rxn09101: phosphatidylglycerol phosphate phosphatase (n-C14:0) | H2O + Phosphatidylglycerophosphate didodecanoyl -> Phosphate + H+ + Phosphatidylglycerol didodecanoyl | cytosol | 3.1.3.27 | peg.4049 | -
rxn10206: anteisoheptadecanoyl-glycerol-3-phosphate O-acyltransferase | Glycerol-3-phosphate + fa12coa -> CoA + 1-anteisoheptadecanoyl-sn-glycerol 3-phosphate | cytosol | 2.3.1.15 | (peg.2969 and peg.582) or (peg.3673) | -
rxn10215: anteisoheptadecanoyl-1-acylglycerol-3-phosphate O-acyltransferase | fa12coa + 1-anteisoheptadecanoyl-sn-glycerol 3-phosphate -> CoA + 1,2-dianteisoheptadecanoyl-sn-glycerol 3-phosphate | cytosol | 2.3.1.51 | peg.2537 | -
rxn10221: anteisoheptadecanoyl-phosphatidate cytidylyltransferase | CTP + 1,2-dianteisoheptadecanoyl-sn-glycerol 3-phosphate <-> PPi + CDP-1,2-dianteisoheptadecanoylglycerol | cytosol | 2.7.7.41 | peg.3651 | -
rxn10227: anteisoheptadecanoyl-CDPdiacylglycerol-serine O-phosphatidyltransferase | L-Serine + CDP-1,2-dianteisoheptadecanoylglycerol -> CMP + H+ + Dianteisoheptadecanoylphosphatidylserine | cytosol | 2.7.8.8 | peg.4691 | -
rxn10233: anteisoheptadecanoyl-phosphatidylserine decarboxylase | 2 H+ + Dianteisoheptadecanoylphosphatidylserine <-> CO2 + Dianteisoheptadecanoylphosphatidylethanolamine | cytosol | 4.1.1.65 | peg.4954 | -
rxn10260: anteisoheptadecanoyl-CDPdiacylglycerol:sn-glycerol-3-phosphate 3-phosphatidyltransferase | Glycerol-3-phosphate + CDP-1,2-dianteisoheptadecanoylglycerol <-> CMP + Dianteisoheptadecanoylphosphatidylglycerophosphate | cytosol | 2.7.8.5 | peg.2584 | -
rxn10266: anteisoheptadecanoyl-Phosphatidylglycerophosphate phosphohydrolase | H2O + Dianteisoheptadecanoylphosphatidylglycerophosphate -> Phosphate + H+ + Dianteisoheptadecanoylphosphatidylglycerol | cytosol | 3.1.3.27 | peg.4049 | -
rxn10338: anteisoheptadecanoyl-cardiolipin synthase | 2 Dianteisoheptadecanoylphosphatidylglycerol <-> Glycerol + Anteisoheptadecanoylcardiolipin (B. subtilis) | cytosol | - | (peg.2155) or (peg.5307) or (peg.5391) | -
rxn10341: anteisopentadecanoyl-cardiolipin synthase | 2 Dianteisopentadecanoylphosphatidylglycerol <-> Glycerol + Anteisopentadecanoylcardiolipin (B. subtilis) | cytosol | - | (peg.2155) or (peg.5307) or (peg.5391) | -
rxn05581: glycerol transport in/out via diffusion reversible | Glycerol [cytosol] <-> Glycerol [extracellular] | several | - | peg.3581 | -
rxn10335: myristoyl-cardiolipin synthase | 2 Phosphatidylglycerol ditetradecanoyl <-> Glycerol + Myristoylcardiolipin (B. subtilis) | cytosol | - | (peg.2155) or (peg.5307) or (peg.5391) | -
rxn10254: anteisoheptadecanoyl-Diacylglycerol kinase | ATP + 1,2-Dianteisoheptadecanoyl-sn-glycerol <-> ADP + 1,2-dianteisoheptadecanoyl-sn-glycerol 3-phosphate | cytosol | 2.7.1.107 | peg.3603 | -
rxn08796: Lysophospholipase L1 (2-acylglycerophosphotidate, n-C12:0) (periplasm) | H2O + 1-dodecanoyl-sn-glycerol 3-phosphate <-> H+ + Glycerol-3-phosphate + ddca | cytosol | 3.1.1.5 | (peg.309) or (peg.3301) | -
rxn08822: Lysophospholipase L2 (2-acylglycerophosphotidate, n-C18:0) | H2O + 2-octadecanoyl-sn-glycerol 3-phosphate <-> H+ + Glycerol-3-phosphate + ocdca | cytosol | 3.1.1.5 | (peg.309) or (peg.3301) | -
rxn10203: myristoyl-glycerol-3-phosphate O-acyltransferase | Glycerol-3-phosphate + Myristoyl-CoA -> CoA + 1-tetradecanoyl-sn-glycerol 3-phosphate | cytosol | 2.3.1.15 | (peg.2969 and peg.582) or (peg.3673) | -
rxn10212: myristoyl-1-acylglycerol-3-phosphate O-acyltransferase | Myristoyl-CoA + 1-tetradecanoyl-sn-glycerol 3-phosphate -> CoA + 1,2-ditetradecanoyl-sn-glycerol 3-phosphate | cytosol | 2.3.1.51 | peg.2537 | -
rxn08307: CDP-diacylglycerol synthetase (n-C14:0) | CTP + 1,2-ditetradecanoyl-sn-glycerol 3-phosphate <-> PPi + CDP-1,2-ditetradecanoylglycerol | cytosol | 2.7.7.41 | peg.3651 | -
rxn09206: Phosphatidylserine syntase (n-C14:0) | L-Serine + CDP-1,2-ditetradecanoylglycerol -> CMP + H+ + phosphatidylserine ditetradecanoyl | cytosol | 2.7.8.8 | peg.4691 | -
rxn09198: Phosphatidylserine decarboxylase (n-C14:0) | 2 H+ + phosphatidylserine ditetradecanoyl <-> CO2 + phosphatidylethanolamine ditetradecanoyl | cytosol | 4.1.1.65 | peg.4954 | -
rxn09109: Phosphatidylglycerol synthase (n-C14:0) | Glycerol-3-phosphate + CDP-1,2-ditetradecanoylglycerol <-> CMP + Phosphatidylglycerophosphate ditetradecanoyl | cytosol | 2.7.8.5 | peg.2584 | -
rxn09102: phosphatidylglycerol phosphate phosphatase (n-C14:0) | H2O + Phosphatidylglycerophosphate ditetradecanoyl -> Phosphate + H+ + Phosphatidylglycerol ditetradecanoyl | cytosol | 3.1.3.27 | peg.4049 | -
rxn08295: diacylglycerol kinase (n-C14:0) | ATP + 1,2-Diacyl-sn-glycerol ditetradecanoyl <-> ADP + 1,2-ditetradecanoyl-sn-glycerol 3-phosphate | cytosol | 2.7.1.107 | peg.3603 | -
rxn08797: Lysophospholipase L1 (2-acylglycerophosphotidate, n-C14:0) (periplasm) | H2O + 1-tetradecanoyl-sn-glycerol 3-phosphate <-> H+ + Glycerol-3-phosphate + Myristic acid | cytosol | 3.1.1.5 | (peg.309) or (peg.3301) | -
rxn08549: glycerol-3-phosphate acyltransferase (C16:0) | Glycerol-3-phosphate + Palmitoyl-ACP -> ACP + 1-hexadecanoyl-sn-glycerol 3-phosphate | cytosol | 2.3.1.15 | (peg.2969 and peg.582) or (peg.3673) | -
rxn05453: 13-methyl-tetra-decanoyl-ACP:[acyl-carrier-protein] transferase | CoA + 13-methyl-tetra-decanoyl-ACP <-> fa3coa + ACP | cytosol | 2.3.1.0 | peg.2968 | -
rxn05451: 12-methyl-tetra-decanoyl-ACP:[acyl-carrier-protein] transferase | CoA + 12-methyl-tetra-decanoyl-ACP <-> fa4coa + ACP | cytosol | 2.3.1.0 | peg.2968 | -
rxn10209: anteisopentadecanoyl-glycerol-3-phosphate O-acyltransferase | Glycerol-3-phosphate + fa4coa -> CoA + 1-anteisopentadecanoyl-sn-glycerol 3-phosphate | cytosol | 2.3.1.15 | (peg.2969 and peg.582) or (peg.3673) | -
rxn10218: anteisopentadecanoyl-1-acylglycerol-3-phosphate O-acyltransferase | fa4coa + 1-anteisopentadecanoyl-sn-glycerol 3-phosphate -> CoA + 1,2-dianteisopentadecanoyl-sn-glycerol 3-phosphate | cytosol | 2.3.1.51 | peg.2537 | -
rxn10257: anteisopentadecanoyl-Diacylglycerol kinase | ATP + 1,2-Dianteisopentadecanoyl-sn-glycerol <-> ADP + 1,2-dianteisopentadecanoyl-sn-glycerol 3-phosphate | cytosol | 2.7.1.107 | peg.3603 | -
rxn10224: anteisopentadecanoyl-phosphatidate cytidylyltransferase | CTP + 1,2-dianteisopentadecanoyl-sn-glycerol 3-phosphate <-> PPi + CDP-1,2-dianteisopentadecanoylglycerol | cytosol | 2.7.7.41 | peg.3651 | -
rxn10230: anteisopentadecanoyl-CDPdiacylglycerol-serine O-phosphatidyltransferase | L-Serine + CDP-1,2-dianteisopentadecanoylglycerol -> CMP + H+ + Dianteisopentadecanoylphosphatidylserine | cytosol | 2.7.8.8 | peg.4691 | -
rxn10236: anteisopentadecanoyl-phosphatidylserine decarboxylase | 2 H+ + Dianteisopentadecanoylphosphatidylserine <-> CO2 + Dianteisopentadecanoylphosphatidylethanolamine | cytosol | 4.1.1.65 | peg.4954 | -
rxn10263: anteisopentadecanoyl-CDPdiacylglycerol:sn-glycerol-3-phosphate 3-phosphatidyltransferase | Glycerol-3-phosphate + CDP-1,2-dianteisopentadecanoylglycerol <-> CMP + Dianteisopentadecanoylphosphatidylglycerophosphate | cytosol | 2.7.8.5 | peg.2584 | -
rxn10269: anteisopentadecanoyl-Phosphatidylglycerophosphate phosphohydrolase | H2O + Dianteisopentadecanoylphosphatidylglycerophosphate -> Phosphate + H+ + Dianteisopentadecanoylphosphatidylglycerol | cytosol | 3.1.3.27 | peg.4049 | -
rxn05358: 2-methylbutanoyl-CoA:[acyl-carrier-protein] transferase | 2-Methylbutyryl-CoA + ACP <-> CoA + 2-methylbutyryl-ACP | cytosol | 2.3.1.0 | peg.2968 | -
rxn05359: 4-methyl-3-oxo-hexanoyl-ACP:malonyl-[acyl-carrier-protein] C-acyltransferase (decarboxylating) | H+ + Malonyl-acyl-carrierprotein- + 2-methylbutyryl-ACP -> CO2 + ACP + 4-methyl-3-oxo-hexanoyl-ACP | cytosol | 2.3.1.0 | peg.2965 | -
rxn05457: tetradecanoyl-ACP:[acyl-carrier-protein] transferase | CoA + Myristoyl-ACP <-> Myristoyl-CoA + ACP | cytosol | 2.3.1.1 | peg.2968 | -
rxn05452: 14-methyl-hexa-decanoyl-ACP:[acyl-carrier-protein] transferase | CoA + 14-methyl-hexa-decanoyl-ACP <-> fa12coa + ACP | cytosol | 2.3.1.0 | peg.2968 | -
rxn05454: 15-methyl-hexa-decanoyl-ACP:[acyl-carrier-protein] transferase | CoA + 15-methyl-hexa-decanoyl-ACP <-> fa11coa + ACP | cytosol | 2.3.1.0 | peg.2968 | -
rxn10214: isoheptadecanoyl-1-acylglycerol-3-phosphate O-acyltransferase | fa11coa + 1-isoheptadecanoyl-sn-glycerol 3-phosphate -> CoA + 1,2-diisoheptadecanoyl-sn-glycerol 3-phosphate | cytosol | 2.3.1.51 | peg.2537 | -
rxn10253: isoheptadecanoyl-Diacylglycerol kinase | ATP + 1,2-Diisoheptadecanoyl-sn-glycerol <-> ADP + 1,2-diisoheptadecanoyl-sn-glycerol 3-phosphate | cytosol | 2.7.1.107 | peg.3603 | -
rxn10220: isoheptadecanoyl-phosphatidate cytidylyltransferase | CTP + 1,2-diisoheptadecanoyl-sn-glycerol 3-phosphate <-> PPi + CDP-1,2-diisoheptadecanoylglycerol | cytosol | 2.7.7.41 | peg.3651 | -
rxn10226: isoheptadecanoyl-CDPdiacylglycerol-serine O-phosphatidyltransferase | L-Serine + CDP-1,2-diisoheptadecanoylglycerol -> CMP + H+ + Diisoheptadecanoylphosphatidylserine | cytosol | 2.7.8.8 | peg.4691 | -
rxn10232: isoheptadecanoyl-phosphatidylserine decarboxylase | 2 H+ + Diisoheptadecanoylphosphatidylserine <-> CO2 + Diisoheptadecanoylphosphatidylethanolamine | cytosol | 4.1.1.65 | peg.4954 | -
rxn10205: isoheptadecanoyl-glycerol-3-phosphate O-acyltransferase | Glycerol-3-phosphate + fa11coa -> CoA + 1-isoheptadecanoyl-sn-glycerol 3-phosphate | cytosol | 2.3.1.15 | (peg.2969 and peg.582) or (peg.3673) | -
rxn05459: stearyl-ACP:[acyl-carrier-protein] transferase | CoA + Octodecanoyl-ACP <-> strcoa + ACP | cytosol | 2.3.1.3 | peg.2968 | -
rxn10213: stearoyl-1-acylglycerol-3-phosphate O-acyltransferase | strcoa + 1-octadecanoyl-sn-glycerol 3-phosphate -> CoA + 1,2-dioctadecanoyl-sn-glycerol 3-phosphate | cytosol | 2.3.1.51 | peg.2537 | -
rxn08311: CDP-diacylglycerol synthetase (n-C18:0) | CTP + 1,2-dioctadecanoyl-sn-glycerol 3-phosphate <-> PPi + CDP-1,2-dioctadecanoylglycerol | cytosol | 2.7.7.41 | peg.3651 | -
rxn09210: Phosphatidylserine syntase (n-C18:0) | L-Serine + CDP-1,2-dioctadecanoylglycerol -> CMP + H+ + phosphatidylserine dioctadecanoyl | cytosol | 2.7.8.8 | peg.4691 | -
rxn09202: Phosphatidylserine decarboxylase (n-C18:0) | 2 H+ + phosphatidylserine dioctadecanoyl <-> CO2 + phosphatidylethanolamine dioctadecanoyl | cytosol | 4.1.1.65 | peg.4954 | -
rxn08299: diacylglycerol kinase (n-C18:0) | ATP + 1,2-Diacyl-sn-glycerol dioctadecanoyl <-> ADP + 1,2-dioctadecanoyl-sn-glycerol 3-phosphate | cytosol | 2.7.1.107 | peg.3603 | -
rxn10204: stearoyl-glycerol-3-phosphate O-acyltransferase | Glycerol-3-phosphate + strcoa -> CoA + 1-octadecanoyl-sn-glycerol 3-phosphate | cytosol | 2.3.1.15 | (peg.2969 and peg.582) or (peg.3673) | -
rxn08801: Lysophospholipase L1 (2-acylglycerophosphotidate, n-C18:0) (periplasm) | H2O + 1-octadecanoyl-sn-glycerol 3-phosphate <-> H+ + Glycerol-3-phosphate + ocdca | cytosol | 3.1.1.5 | (peg.309) or (peg.3301) | -
rxn09111: Phosphatidylglycerol synthase (n-C16:0) | Glycerol-3-phosphate + CDP-1,2-dihexadecanoylglycerol <-> CMP + Phosphatidylglycerophosphate dihexadecanoyl | cytosol | 2.7.8.5 | peg.2584 | -
rxn09104: phosphatidylglycerol phosphate phosphatase (n-C16:0) | H2O + Phosphatidylglycerophosphate dihexadecanoyl -> Phosphate + H+ + Phosphatidylglycerol dihexadecanoyl | cytosol | 3.1.3.27 | peg.4049 | -
rxn08548: glycerol-3-phosphate acyltransferase (C14:1) | Glycerol-3-phosphate + Tetradecenoyl-ACP -> ACP + 1-tetradec-7-enoyl-sn-glycerol 3-phosphate | cytosol | 2.3.1.15 | (peg.2969 and peg.582) or (peg.3673) | -
rxn08085: 1-tetradec-7-enoyl-sn-glycerol 3-phosphate O-acyltransferase (n-C14:1) | Tetradecenoyl-ACP + 1-tetradec-7-enoyl-sn-glycerol 3-phosphate -> ACP + 1,2-ditetradec-7-enoyl-sn-glycerol 3-phosphate | cytosol | 2.3.1.51 | peg.2537 | -
rxn08296: diacylglycerol kinase (n-C14:1) | ATP + 1,2-Diacyl-sn-glycerol ditetradec-7-enoyl <-> ADP + 1,2-ditetradec-7-enoyl-sn-glycerol 3-phosphate | cytosol | 2.7.1.107 | peg.3603 | -
rxn08308: CDP-diacylglycerol synthetase (n-C14:1) | CTP + 1,2-ditetradec-7-enoyl-sn-glycerol 3-phosphate <-> PPi + CDP-1,2-ditetradec-7-enoylglycerol | cytosol | 2.7.7.41 | peg.3651 | -
rxn09207: Phosphatidylserine syntase (n-C14:1) | L-Serine + CDP-1,2-ditetradec-7-enoylglycerol -> CMP + H+ + phosphatidylserine ditetradec-7-enoyl | cytosol | 2.7.8.8 | peg.4691 | -
rxn09199: Phosphatidylserine decarboxylase (n-C14:1) | 2 H+ + phosphatidylserine ditetradec-7-enoyl <-> CO2 + phosphatidylethanolamine ditetradec-7-enoyl | cytosol | 4.1.1.65 | peg.4954 | -
rxn09110: Phosphatidylglycerol synthase (n-C14:1) | Glycerol-3-phosphate + CDP-1,2-ditetradec-7-enoylglycerol <-> CMP + Phosphatidylglycerophosphate ditetradec-7-enoyl | cytosol | 2.7.8.5 | peg.2584 | -
rxn09103: phosphatidylglycerol phosphate phosphatase (n-C14:1) | H2O + Phosphatidylglycerophosphate ditetradec-7-enoyl -> Phosphate + H+ + Phosphatidylglycerol ditetradec-7-enoyl | cytosol | 3.1.3.27 | peg.4049 | -
rxn08798: Lysophospholipase L1 (2-acylglycerophosphotidate, n-C14:1) (periplasm) | H2O + 1-tetradec-7-enoyl-sn-glycerol 3-phosphate <-> H+ + Glycerol-3-phosphate + tetradecenoate | cytosol | 3.1.1.5 | (peg.309) or (peg.3301) | -
rxn08546: glycerol-3-phosphate acyltransferase (C12:0) | Glycerol-3-phosphate + Dodecanoyl-ACP -> ACP + 1-dodecanoyl-sn-glycerol 3-phosphate | cytosol | 2.3.1.15 | (peg.2969 and peg.582) or (peg.3673) | -
rxn08083: 1-tetradecanoyl-sn-glycerol 3-phosphate O-acyltransferase (n-C12:0) | Dodecanoyl-ACP + 1-dodecanoyl-sn-glycerol 3-phosphate -> ACP + 1,2-didodecanoyl-sn-glycerol 3-phosphate | cytosol | 2.3.1.51 | peg.2537 | -
rxn08294: diacylglycerol kinase (n-C12:0) | ATP + 1,2-Diacyl-sn-glycerol didodecanoyl <-> ADP + 1,2-didodecanoyl-sn-glycerol 3-phosphate | cytosol | 2.7.1.107 | peg.3603 | -
rxn08306: CDP-diacylglycerol synthetase (n-C12:0) | CTP + 1,2-didodecanoyl-sn-glycerol 3-phosphate <-> PPi + CDP-1,2-didodecanoylglycerol | cytosol | 2.7.7.41 | peg.3651 | -
rxn09205: Phosphatidylserine syntase (n-C12:0) | L-Serine + CDP-1,2-didodecanoylglycerol -> CMP + H+ + phosphatidylserine didodecanoyl | cytosol | 2.7.8.8 | peg.4691 | -
rxn09197: Phosphatidylserine decarboxylase (n-C12:0) | 2 H+ + phosphatidylserine didodecanoyl <-> CO2 + phosphatidylethanolamine didodecanoyl | cytosol | 4.1.1.65 | peg.4954 | -
rxn09112: Phosphatidylglycerol synthase (n-C16:1) | Glycerol-3-phosphate + CDP-1,2-dihexadec-9-enoylglycerol <-> CMP + Phosphatidylglycerophosphate dihexadec-9-enoyl | cytosol | 2.7.8.5 | peg.2584 | -
rxn09105: phosphatidylglycerol phosphate phosphatase (n-C16:1) | H2O + Phosphatidylglycerophosphate dihexadec-9-enoyl -> Phosphate + H+ + Phosphatidylglycerol dihexadec-9-enoyl | cytosol | 3.1.3.27 | peg.4049 | -
rxn08819: Lysophospholipase L2 (2-acylglycerophosphotidate, n-C14:1) | H2O + 2-tetradec-7-enoyl-sn-glycerol 3-phosphate <-> H+ + Glycerol-3-phosphate + tetradecenoate | cytosol | 3.1.1.5 | (peg.309) or (peg.3301) | -
rxn08551: glycerol-3-phosphate acyltransferase (C18:0) | Glycerol-3-phosphate + Octadecanoyl-ACP -> ACP + 1-octadecanoyl-sn-glycerol 3-phosphate | cytosol | 2.3.1.15 | (peg.2969 and peg.582) or (peg.3673) | -
rxn08088: 1-octadecanoyl-sn-glycerol 3-phosphate O-acyltransferase (n-C18:0) | Octadecanoyl-ACP + 1-octadecanoyl-sn-glycerol 3-phosphate -> ACP + 1,2-dioctadecanoyl-sn-glycerol 3-phosphate | cytosol | 2.3.1.51 | peg.2537 | -
rxn05578: glycerol-3-phosphate transport in via proton symport | H+ [extracellular] + Glycerol-3-phosphate [extracellular] <-> H+ [cytosol] + Glycerol-3-phosphate [cytosol] | several | - | peg.5232 | -
rxn09114: Phosphatidylglycerol synthase (n-C18:1) | Glycerol-3-phosphate + CDP-1,2-dioctadec-11-enoylglycerol <-> CMP + Phosphatidylglycerophosphate dioctadec-11-enoyl | cytosol | 2.7.8.5 | peg.2584 | -
rxn09107: phosphatidylglycerol phosphate phosphatase (n-C18:1) | H2O + Phosphatidylglycerophosphate dioctadec-11-enoyl -> Phosphate + H+ + Phosphatidylglycerol dioctadec-11-enoyl | cytosol | 3.1.3.27 | peg.4049 | -
rxn08817: Lysophospholipase L2 (2-acylglycerophosphotidate, n-C12:0) | H2O + 2-dodecanoyl-sn-glycerol 3-phosphate <-> H+ + Glycerol-3-phosphate + ddca | cytosol | 3.1.1.5 | (peg.309) or (peg.3301) | -
rxn08550: glycerol-3-phosphate acyltransferase (C16:1) | Glycerol-3-phosphate + Hexadecenoyl-ACP -> ACP + 1-hexadec-9-enoyl-sn-glycerol 3-phosphate | cytosol | 2.3.1.15 | (peg.2969 and peg.582) or (peg.3673) | -
rxn08087: 1-hexadec-7-enoyl-sn-glycerol 3-phosphate O-acyltransferase (n-C16:1) | Hexadecenoyl-ACP + 1-hexadec-9-enoyl-sn-glycerol 3-phosphate -> ACP + 1,2-dihexadec-9-enoyl-sn-glycerol 3-phosphate | cytosol | 2.3.1.51 | peg.2537 | -
rxn08298: diacylglycerol kinase (n-C16:1) | ATP + 1,2-Diacyl-sn-glycerol dihexadec-9-enoyl <-> ADP + 1,2-dihexadec-9-enoyl-sn-glycerol 3-phosphate | cytosol | 2.7.1.107 | peg.3603 | -
rxn08310: CDP-diacylglycerol synthetase (n-C16:1) | CTP + 1,2-dihexadec-9-enoyl-sn-glycerol 3-phosphate <-> PPi + CDP-1,2-dihexadec-9-enoylglycerol | cytosol | 2.7.7.41 | peg.3651 | -
rxn09209: Phosphatidylserine syntase (n-C16:1) | L-Serine + CDP-1,2-dihexadec-9-enoylglycerol -> CMP + H+ + phosphatidylserine dihexadec-9-enoyl | cytosol | 2.7.8.8 | peg.4691 | -
rxn09201: Phosphatidylserine decarboxylase (n-C16:1) | 2 H+ + phosphatidylserine dihexadec-9-enoyl <-> CO2 + phosphatidylethanolamine dihexadec-9enoyl | cytosol | 4.1.1.65 | peg.4954 | -
rxn08821: Lysophospholipase L2 (2-acylglycerophosphotidate, n-C16:1) | H2O + 2-hexadec-9-enoyl-sn-glycerol 3-phosphate <-> H+ + Glycerol-3-phosphate + hexadecenoate | cytosol | 3.1.1.5 | (peg.309) or (peg.3301) | -
rxn08802: Lysophospholipase L1 (2-acylglycerophosphotidate, n-C18:1) (periplasm) | H2O + 1-octadec-11-enoyl-sn-glycerol 3-phosphate <-> H+ + Glycerol-3-phosphate + octadecenoate | cytosol | 3.1.1.5 | (peg.309) or (peg.3301) | -
rxn08552: glycerol-3-phosphate acyltransferase (C18:1) | Glycerol-3-phosphate + Octadecenoyl-ACP -> ACP + 1-octadec-11-enoyl-sn-glycerol 3-phosphate | cytosol | 2.3.1.15 | (peg.2969 and peg.582) or (peg.3673) | -